Transport, extracellular in Lactobacillus crispatus 125-2-CHN
Subsystem of AGORA 1.03 Lactobacillus crispatus 125-2-CHN, a genome-scale metabolic model of Lactobacillus crispatus 125-2-CHN. It holds 109 reactions and 104 genes.

1. Acetaldehyde Reversible Transport (ACALDt)
   acetaldehyde [extracellular space] <=> acetaldehyde [cytosol]

2. N-Acetyl-D-glucosamine transport via PEP:Pyr PTS (ACGApts)
   N-acetyl-D-glucosamine [extracellular space] + Phosphoenolpyruvate [cytosol] => N-acetyl-D-glucosamine 6-phosphate(2-) [cytosol] + pyruvate [cytosol]
   Genes: 575595.3.peg.12 and 575595.3.peg.13 and 575595.3.peg.1959

3. Acetate Reversible Transport via Proton Symport (ACt2r)
   acetate [extracellular space] + H+ [extracellular space] <=> acetate [cytosol] + H+ [cytosol]

4. adenine transport in via proton symport, reversible (ADEt2r)
   Adenine [extracellular space] + H+ [extracellular space] <=> Adenine [cytosol] + H+ [cytosol]

5. L-alanyl-L-aspartate transport via ABC system (ALAASPabc)
   L-alanyl-L-aspartate [extracellular space] + ATP [cytosol] + H2O [cytosol] => ADP [cytosol] + L-alanyl-L-aspartate [cytosol] + H+ [cytosol] + phosphate [cytosol]
   Genes: (575595.3.peg.1081 and 575595.3.peg.1082) or 575595.3.peg.1376 or (575595.3.peg.1557 and 575595.3.peg.2041) or (575595.3.peg.1558 and 575595.3.peg.1561 and 575595.3.peg.1562 and 575595.3.peg.1563) or (575595.3.peg.531 and 575595.3.peg.532 and 575595.3.peg.533 and 575595.3.peg.535 and 575595.3.peg.536) or 575595.3.peg.745 or 575595.3.peg.781

6. L-alanyl-L-glutamine transport via ABC system (ALAGLNabc)
   L-alanyl-L-glutamine [extracellular space] + ATP [cytosol] + H2O [cytosol] => ADP [cytosol] + L-alanyl-L-glutamine [cytosol] + H+ [cytosol] + phosphate [cytosol]
   Genes: (575595.3.peg.1081 and 575595.3.peg.1082) or 575595.3.peg.1376 or (575595.3.peg.1557 and 575595.3.peg.2041) or (575595.3.peg.1558 and 575595.3.peg.1561 and 575595.3.peg.1562 and 575595.3.peg.1563) or (575595.3.peg.531 and 575595.3.peg.532 and 575595.3.peg.533 and 575595.3.peg.535 and 575595.3.peg.536) or 575595.3.peg.745 or 575595.3.peg.781

7. L-alanyl-L-glutamate transport via ABC system (ALAGLUabc)
   L-alanyl-L-glutamate [extracellular space] + ATP [cytosol] + H2O [cytosol] => ADP [cytosol] + L-alanyl-L-glutamate [cytosol] + H+ [cytosol] + phosphate [cytosol]
   Genes: (575595.3.peg.1081 and 575595.3.peg.1082) or 575595.3.peg.1376 or (575595.3.peg.1557 and 575595.3.peg.2041) or (575595.3.peg.1558 and 575595.3.peg.1561 and 575595.3.peg.1562 and 575595.3.peg.1563) or (575595.3.peg.531 and 575595.3.peg.532 and 575595.3.peg.533 and 575595.3.peg.535 and 575595.3.peg.536) or 575595.3.peg.745 or 575595.3.peg.781

8. L-alanylglycine transport via ABC system (ALAGLYabc)
   L-alanylglycine [extracellular space] + ATP [cytosol] + H2O [cytosol] => ADP [cytosol] + L-alanylglycine [cytosol] + H+ [cytosol] + phosphate [cytosol]
   Genes: (575595.3.peg.1081 and 575595.3.peg.1082) or 575595.3.peg.1376 or (575595.3.peg.1557 and 575595.3.peg.2041) or (575595.3.peg.1558 and 575595.3.peg.1561 and 575595.3.peg.1562 and 575595.3.peg.1563) or (575595.3.peg.531 and 575595.3.peg.532 and 575595.3.peg.533 and 575595.3.peg.535 and 575595.3.peg.536) or 575595.3.peg.745 or 575595.3.peg.781

9. L-alanyl-L-histidine transport via ABC system (ALAHISabc)
   L-alanyl-L-histidine [extracellular space] + ATP [cytosol] + H2O [cytosol] => ADP [cytosol] + L-alanyl-L-histidine [cytosol] + H+ [cytosol] + phosphate [cytosol]
   Genes: (575595.3.peg.1081 and 575595.3.peg.1082) or 575595.3.peg.1376 or (575595.3.peg.1557 and 575595.3.peg.2041) or (575595.3.peg.1558 and 575595.3.peg.1561 and 575595.3.peg.1562 and 575595.3.peg.1563) or (575595.3.peg.531 and 575595.3.peg.532 and 575595.3.peg.533 and 575595.3.peg.535 and 575595.3.peg.536) or 575595.3.peg.745 or 575595.3.peg.781

10. L-alanyl-L-leucine transport via ABC system (ALALEUabc)
   L-alanyl-L-leucine [extracellular space] + ATP [cytosol] + H2O [cytosol] => ADP [cytosol] + L-alanyl-L-leucine [cytosol] + H+ [cytosol] + phosphate [cytosol]
   Genes: (575595.3.peg.1081 and 575595.3.peg.1082) or 575595.3.peg.1376 or (575595.3.peg.1557 and 575595.3.peg.2041) or (575595.3.peg.1558 and 575595.3.peg.1561 and 575595.3.peg.1562 and 575595.3.peg.1563) or (575595.3.peg.531 and 575595.3.peg.532 and 575595.3.peg.533 and 575595.3.peg.535 and 575595.3.peg.536) or 575595.3.peg.745 or 575595.3.peg.781

11. L-alanyl-L-threonine transport via ABC system (ALATHRabc)
   L-alanyl-L-threonine [extracellular space] + ATP [cytosol] + H2O [cytosol] => ADP [cytosol] + L-alanyl-L-threonine [cytosol] + H+ [cytosol] + phosphate [cytosol]
   Genes: (575595.3.peg.1081 and 575595.3.peg.1082) or 575595.3.peg.1376 or (575595.3.peg.1557 and 575595.3.peg.2041) or (575595.3.peg.1558 and 575595.3.peg.1561 and 575595.3.peg.1562 and 575595.3.peg.1563) or (575595.3.peg.531 and 575595.3.peg.532 and 575595.3.peg.533 and 575595.3.peg.535 and 575595.3.peg.536) or 575595.3.peg.745 or 575595.3.peg.781

12. L-Alanine Reversible Transport via Proton Symport (ALAt2r)
   L-alanine [extracellular space] + H+ [extracellular space] <=> L-alanine [cytosol] + H+ [cytosol]

13. arbutin transport via PEP:Pyr PTS (ARBTpts)
   Arbutin [extracellular space] + Phosphoenolpyruvate [cytosol] => Arbutin 6-phosphate [cytosol] + pyruvate [cytosol]
   Genes: 575595.3.peg.12 and 575595.3.peg.13 and 575595.3.peg.390

14. L-arganine reversible transport via proton symport (ARGt2r)
   L-argininium(1+) [extracellular space] + H+ [extracellular space] <=> L-argininium(1+) [cytosol] + H+ [cytosol]

15. L-asparagine reversible transport via proton symport (ASNt2r)
   L-asparagine [extracellular space] + H+ [extracellular space] <=> L-asparagine [cytosol] + H+ [cytosol]

16. L-aspartate reversible transport via proton symport (ASPt2r)
   L-aspartate(1-) [extracellular space] + H+ [extracellular space] <=> L-aspartate(1-) [cytosol] + H+ [cytosol]

17. calcium transport via ABC system (CA2abc), EC 3.6.3, 3.6.3.8
   ATP [cytosol] + calcium(2+) [extracellular space] + H2O [cytosol] => ADP [cytosol] + calcium(2+) [cytosol] + H+ [cytosol] + phosphate [cytosol]

18. cadmium transport out via ABC system (CD2abc1), EC 3.6.3.3, 3.6.3.46
   ATP [cytosol] + Cadmium [cytosol] + H2O [cytosol] => ADP [cytosol] + Cadmium [extracellular space] + H+ [cytosol] + phosphate [cytosol]
   Genes: 575595.3.peg.1098 or 575595.3.peg.41

19. cadmium transport out via antiport, reversible (CD2t6r)
   Cadmium [cytosol] + H+ [extracellular space] + potassium [extracellular space] <=> Cadmium [extracellular space] + H+ [cytosol] + potassium [cytosol]
   Genes: 575595.3.peg.1715

20. potassium transport via uniport reversible (facilitated diffusion) (Kt1r)
   potassium [extracellular space] <=> potassium [cytosol]
   Genes: 575595.3.peg.1807

21. Zinc transport out via antiport (ZN2t4)
   H+ [extracellular space] + potassium [extracellular space] + Zinc [cytosol] <=> H+ [cytosol] + potassium [cytosol] + Zinc [extracellular space]
   Genes: 575595.3.peg.1715

22. zinc transport via ABC system (ZNabc), EC 3.6.3.5
   ATP [cytosol] + H2O [cytosol] + Zinc [extracellular space] => ADP [cytosol] + H+ [cytosol] + phosphate [cytosol] + Zinc [cytosol]
   Genes: (575595.3.peg.1018 and 575595.3.peg.1248 and 575595.3.peg.1249) or (575595.3.peg.1247 and 575595.3.peg.1248 and 575595.3.peg.1249)

23. cellobiose transport via PEPPyr PTS (CELBpts)
   cellobiose [extracellular space] + Phosphoenolpyruvate [cytosol] => 6-Phospho-beta-D-glucosyl-(1,4)-D-glucose [cytosol] + pyruvate [cytosol]
   Genes: 575595.3.peg.1058 and 575595.3.peg.1059 and 575595.3.peg.1347 and 575595.3.peg.1587 and 575595.3.peg.1890 and 575595.3.peg.1891 and 575595.3.peg.25 and 575595.3.peg.29

24. L-cysteinylglycine transport via ABC system (CGLYabc)
   ATP [cytosol] + L-cysteinylglycine [extracellular space] + H2O [cytosol] => ADP [cytosol] + L-cysteinylglycine [cytosol] + H+ [cytosol] + phosphate [cytosol]
   Genes: (575595.3.peg.1081 and 575595.3.peg.1082) or 575595.3.peg.1376 or (575595.3.peg.1557 and 575595.3.peg.2041) or (575595.3.peg.1558 and 575595.3.peg.1561 and 575595.3.peg.1562 and 575595.3.peg.1563) or (575595.3.peg.531 and 575595.3.peg.532 and 575595.3.peg.533 and 575595.3.peg.535 and 575595.3.peg.536) or 575595.3.peg.745 or 575595.3.peg.781

25. CO2 Transporter via Diffusion (CO2t)
   CO2 [extracellular space] <=> CO2 [cytosol]

26. L-cysteine reversible transport via proton symport (CYSt2r)
   L-cysteine [extracellular space] + H+ [extracellular space] <=> L-cysteine [cytosol] + H+ [cytosol]

27. Cobalt transport via ABC system (Coabc)
   ATP [cytosol] + Co2+ [extracellular space] + H2O [cytosol] => ADP [cytosol] + Co2+ [cytosol] + H+ [cytosol] + phosphate [cytosol]

28. D-Alanine Transport via Proton Symport (DALAt2r)
   D-alanine [extracellular space] + H+ [extracellular space] <=> D-alanine [cytosol] + H+ [cytosol]
   Genes: 575595.3.peg.1117 or 575595.3.peg.1117 or 575595.3.peg.1931 or 575595.3.peg.1931

29. Dextrin uptake via ABC transporter (DEXTRINabc)
   ATP [cytosol] + Dextrin [extracellular space] + H2O [cytosol] => ADP [cytosol] + Dextrin [cytosol] + H+ [cytosol] + phosphate [cytosol]

30. deoxyinosine transport in via proton symport (DINSt2)
   Deoxyinosine [extracellular space] + H+ [extracellular space] => Deoxyinosine [cytosol] + H+ [cytosol]

31. d_Serine transport via proton symport (DSERt2r)
   H+ [extracellular space] + D-serine [extracellular space] <=> H+ [cytosol] + D-serine [cytosol]
   Genes: 575595.3.peg.1117 or 575595.3.peg.1931

32. D-Lactate Transport via Proton Symport (D_LACt2)
   H+ [extracellular space] + (R)-lactate [extracellular space] <=> H+ [cytosol] + (R)-lactate [cytosol]

33. Ethanol Reversible Transport (ETOHt)
   ethanol [extracellular space] <=> ethanol [cytosol]

34. iron (II) transport via ABC system (FE2abc)
   ATP [cytosol] + Fe2+ [extracellular space] + H2O [cytosol] => ADP [cytosol] + Fe2+ [cytosol] + H+ [cytosol] + phosphate [cytosol]

35. iron (III) transport via ABC system (FE3abc), EC 3.6.3.30
   ATP [cytosol] + Fe3+ [extracellular space] + H2O [cytosol] => ADP [cytosol] + Fe3+ [cytosol] + H+ [cytosol] + phosphate [cytosol]

36. formate transport via diffusion (FORt)
   Formate [extracellular space] <=> Formate [cytosol]

37. D-fructose transport via PEP:Pyr PTS (FRUpts)
   D-Fructose [extracellular space] + Phosphoenolpyruvate [cytosol] => D-Fructose 1-phosphate [cytosol] + pyruvate [cytosol]
   Genes: 575595.3.peg.12 and 575595.3.peg.1245 and 575595.3.peg.13 and 575595.3.peg.1338

38. Galactitol transport via PEP:Pyr PTS (GALTpts)
   galactitol [extracellular space] + Phosphoenolpyruvate [cytosol] => Galactitol 1-phosphate [cytosol] + pyruvate [cytosol]
   Genes: 575595.3.peg.12 and 575595.3.peg.13 and 575595.3.peg.1898 and 575595.3.peg.1900

39. D-galactose transport via ABC system (GALabc), EC 3.6.3.17
   ATP [cytosol] + D-Galactose [extracellular space] + H2O [cytosol] => ADP [cytosol] + D-Galactose [cytosol] + H+ [cytosol] + phosphate [cytosol]

40. L-glutamine transport via ABC system (GLNabc), EC 3.6.3.21
   ATP [cytosol] + L-glutamine [extracellular space] + H2O [cytosol] => ADP [cytosol] + L-glutamine [cytosol] + H+ [cytosol] + phosphate [cytosol]
   Genes: 575595.3.peg.1980 or 575595.3.peg.1988

41. L-glutamate transport via proton symport, reversible (GLUt2r)
   L-glutamate(1-) [extracellular space] + H+ [extracellular space] <=> L-glutamate(1-) [cytosol] + H+ [cytosol]

42. Glycyl-L-asparagine transport via ABC system (GLYASNabc)
   ATP [cytosol] + Glycyl-L-asparagine [extracellular space] + H2O [cytosol] => ADP [cytosol] + Glycyl-L-asparagine [cytosol] + H+ [cytosol] + phosphate [cytosol]
   Genes: (575595.3.peg.1081 and 575595.3.peg.1082) or 575595.3.peg.1376 or (575595.3.peg.1557 and 575595.3.peg.2041) or (575595.3.peg.1558 and 575595.3.peg.1561 and 575595.3.peg.1562 and 575595.3.peg.1563) or (575595.3.peg.531 and 575595.3.peg.532 and 575595.3.peg.533 and 575595.3.peg.535 and 575595.3.peg.536) or 575595.3.peg.745 or 575595.3.peg.781

43. Glycyl-L-aspartate transport via ABC system (GLYASPabc)
   ATP [cytosol] + Glycyl-L-aspartate [extracellular space] + H2O [cytosol] => ADP [cytosol] + Glycyl-L-aspartate [cytosol] + H+ [cytosol] + phosphate [cytosol]
   Genes: (575595.3.peg.1081 and 575595.3.peg.1082) or 575595.3.peg.1376 or (575595.3.peg.1557 and 575595.3.peg.2041) or (575595.3.peg.1558 and 575595.3.peg.1561 and 575595.3.peg.1562 and 575595.3.peg.1563) or (575595.3.peg.531 and 575595.3.peg.532 and 575595.3.peg.533 and 575595.3.peg.535 and 575595.3.peg.536) or 575595.3.peg.745 or 575595.3.peg.781

44. sn-Glycerol 3-phosphate transport via ABC system (GLYC3Pabc), EC 3.6.3.20
   ATP [cytosol] + Glycerol 3-phosphate [extracellular space] + H2O [cytosol] => ADP [cytosol] + Glycerol 3-phosphate [cytosol] + H+ [cytosol] + phosphate [cytosol]
   Genes: (575595.3.peg.1401 and 575595.3.peg.1403 and 575595.3.peg.1405) or 575595.3.peg.1975 or 575595.3.peg.331

45. Gly-Cys ABC transporter (GLYCYSabc)
   ATP [cytosol] + Gly-Cys [extracellular space] + H2O [cytosol] => ADP [cytosol] + Gly-Cys [cytosol] + H+ [cytosol] + phosphate [cytosol]
   Genes: (575595.3.peg.1081 and 575595.3.peg.1082) or 575595.3.peg.1376 or (575595.3.peg.1557 and 575595.3.peg.2041) or (575595.3.peg.1558 and 575595.3.peg.1561 and 575595.3.peg.1562 and 575595.3.peg.1563) or (575595.3.peg.531 and 575595.3.peg.532 and 575595.3.peg.533 and 575595.3.peg.535 and 575595.3.peg.536) or 575595.3.peg.745 or 575595.3.peg.781

46. Glycerol Transport via Channel (GLYCt)
   Glycerol [cytosol] <=> Glycerol [extracellular space]
   Genes: 575595.3.peg.708 or 575595.3.peg.880

47. Glycyl-L-glutamine transport via ABC system (GLYGLNabc)
   ATP [cytosol] + Glycyl-L-glutamine [extracellular space] + H2O [cytosol] => ADP [cytosol] + Glycyl-L-glutamine [cytosol] + H+ [cytosol] + phosphate [cytosol]
   Genes: (575595.3.peg.1081 and 575595.3.peg.1082) or 575595.3.peg.1376 or (575595.3.peg.1557 and 575595.3.peg.2041) or (575595.3.peg.1558 and 575595.3.peg.1561 and 575595.3.peg.1562 and 575595.3.peg.1563) or (575595.3.peg.531 and 575595.3.peg.532 and 575595.3.peg.533 and 575595.3.peg.535 and 575595.3.peg.536) or 575595.3.peg.745 or 575595.3.peg.781

48. Glycyl-L-glutamate transport via ABC system (GLYGLUabc)
   ATP [cytosol] + Glycyl-L-glutamate [extracellular space] + H2O [cytosol] => ADP [cytosol] + Glycyl-L-glutamate [cytosol] + H+ [cytosol] + phosphate [cytosol]
   Genes: (575595.3.peg.1081 and 575595.3.peg.1082) or 575595.3.peg.1376 or (575595.3.peg.1557 and 575595.3.peg.2041) or (575595.3.peg.1558 and 575595.3.peg.1561 and 575595.3.peg.1562 and 575595.3.peg.1563) or (575595.3.peg.531 and 575595.3.peg.532 and 575595.3.peg.533 and 575595.3.peg.535 and 575595.3.peg.536) or 575595.3.peg.745 or 575595.3.peg.781

49. Transport of Glycylleucine by the Apical Pept1 Amino Acid Transporters (GLYLEUPEPT1tc)
   Glycylleucine [extracellular space] + H+ [extracellular space] => Glycylleucine [cytosol] + H+ [cytosol]
   Genes: (575595.3.peg.1081 and 575595.3.peg.1082) or 575595.3.peg.1376 or (575595.3.peg.1557 and 575595.3.peg.2041) or (575595.3.peg.1558 and 575595.3.peg.1561 and 575595.3.peg.1562 and 575595.3.peg.1563) or (575595.3.peg.531 and 575595.3.peg.532 and 575595.3.peg.533 and 575595.3.peg.535 and 575595.3.peg.536) or 575595.3.peg.745 or 575595.3.peg.781

50. Glycyl-L-methionine transport via ABC system (GLYMETabc)
   ATP [cytosol] + Glycyl-L-methionine [extracellular space] + H2O [cytosol] => ADP [cytosol] + Glycyl-L-methionine [cytosol] + H+ [cytosol] + phosphate [cytosol]
   Genes: (575595.3.peg.1081 and 575595.3.peg.1082) or 575595.3.peg.1376 or (575595.3.peg.1557 and 575595.3.peg.2041) or (575595.3.peg.1558 and 575595.3.peg.1561 and 575595.3.peg.1562 and 575595.3.peg.1563) or (575595.3.peg.531 and 575595.3.peg.532 and 575595.3.peg.533 and 575595.3.peg.535 and 575595.3.peg.536) or 575595.3.peg.745 or 575595.3.peg.781

51. Glycyl-L-phenylalanine transport via ABC system (GLYPHEabc)
   ATP [cytosol] + Glycylphenylalanine [extracellular space] + H2O [cytosol] => ADP [cytosol] + Glycylphenylalanine [cytosol] + H+ [cytosol] + phosphate [cytosol]
   Genes: (575595.3.peg.1081 and 575595.3.peg.1082) or 575595.3.peg.1376 or (575595.3.peg.1557 and 575595.3.peg.2041) or (575595.3.peg.1558 and 575595.3.peg.1561 and 575595.3.peg.1562 and 575595.3.peg.1563) or (575595.3.peg.531 and 575595.3.peg.532 and 575595.3.peg.533 and 575595.3.peg.535 and 575595.3.peg.536) or 575595.3.peg.745 or 575595.3.peg.781

52. Glycyl-L-proline transport via ABC system (GLYPROabc)
   ATP [cytosol] + Glycylproline [extracellular space] + H2O [cytosol] => ADP [cytosol] + Glycylproline [cytosol] + H+ [cytosol] + phosphate [cytosol]
   Genes: (575595.3.peg.1081 and 575595.3.peg.1082) or 575595.3.peg.1376 or (575595.3.peg.1557 and 575595.3.peg.2041) or (575595.3.peg.1558 and 575595.3.peg.1561 and 575595.3.peg.1562 and 575595.3.peg.1563) or (575595.3.peg.531 and 575595.3.peg.532 and 575595.3.peg.533 and 575595.3.peg.535 and 575595.3.peg.536) or 575595.3.peg.745 or 575595.3.peg.781

53. Glycyl-L-tyrosine transport via ABC system (GLYTYRabc)
   ATP [cytosol] + Glycyl-L-tyrosine [extracellular space] + H2O [cytosol] => ADP [cytosol] + Glycyl-L-tyrosine [cytosol] + H+ [cytosol] + phosphate [cytosol]
   Genes: (575595.3.peg.1081 and 575595.3.peg.1082) or 575595.3.peg.1376 or (575595.3.peg.1557 and 575595.3.peg.2041) or (575595.3.peg.1558 and 575595.3.peg.1561 and 575595.3.peg.1562 and 575595.3.peg.1563) or (575595.3.peg.531 and 575595.3.peg.532 and 575595.3.peg.533 and 575595.3.peg.535 and 575595.3.peg.536) or 575595.3.peg.745 or 575595.3.peg.781

54. Glycine Reversible Transport via Proton Symport (GLYt2r)
   Glycine [extracellular space] + H+ [extracellular space] <=> Glycine [cytosol] + H+ [cytosol]
   Genes: 575595.3.peg.1117 or 575595.3.peg.1931

55. H2O Transport via Diffusion (H2Ot)
   H2O [extracellular space] <=> H2O [cytosol]

56. hydrogen transport (H2td)
   Hydrogen [cytosol] <=> Hydrogen [extracellular space]

57. Mercury (Hg+2) ABC transporter (HG2abc)
   ATP [cytosol] + H2O [cytosol] + Hg2+ [cytosol] => ADP [cytosol] + H+ [cytosol] + Hg2+ [extracellular space] + phosphate [cytosol]
   Genes: 575595.3.peg.1098 or 575595.3.peg.41

58. L-histidine reversible transport via proton symport (HISt2r)
   H+ [extracellular space] + L-histidine [extracellular space] <=> H+ [cytosol] + L-histidine [cytosol]

59. Hypoxanthine Transport (HYXNt)
   Hypoxanthine [extracellular space] <=> Hypoxanthine [cytosol]
   Genes: 575595.3.peg.1493 or (575595.3.peg.1502 and 575595.3.peg.1505)

60. L-isoleucine reversible transport via proton symport (ILEt2r)
   H+ [extracellular space] + L-isoleucine [extracellular space] <=> H+ [cytosol] + L-isoleucine [cytosol]
   Genes: 575595.3.peg.123 or 575595.3.peg.84

61. lactose transport via ABC system (import) (LCTSabc)
   ATP [cytosol] + H2O [cytosol] + Lactose [extracellular space] => ADP [cytosol] + H+ [cytosol] + Lactose [cytosol] + phosphate [cytosol]

62. L-leucine reversible transport via proton symport (LEUt2r)
   H+ [extracellular space] + L-leucine [extracellular space] <=> H+ [cytosol] + L-leucine [cytosol]
   Genes: 575595.3.peg.123 or 575595.3.peg.84

63. L-lysine reversible transport via proton symport (LYSt2r)
   H+ [extracellular space] + L-lysinium(1+) [extracellular space] <=> H+ [cytosol] + L-lysinium(1+) [cytosol]

64. L-Lactate Reversible Transport via Proton Symport (L_LACt2r)
   H+ [extracellular space] + (S)-lactate [extracellular space] <=> H+ [cytosol] + (S)-lactate [cytosol]
   Genes: 575595.3.peg.1250 or 575595.3.peg.654

65. maltohexaose transport via ABC system (MALTHXabc)
   ATP [cytosol] + H2O [cytosol] + Maltohexaose [extracellular space] => ADP [cytosol] + H+ [cytosol] + Maltohexaose [cytosol] + phosphate [cytosol]
   Genes: (575595.3.peg.1161 and 575595.3.peg.1162 and 575595.3.peg.1163 and 575595.3.peg.1164) or 575595.3.peg.713

66. Maltotriose transport via ABC system (MALTTRabc), EC 3.6.3
   ATP [cytosol] + H2O [cytosol] + maltotriose [extracellular space] => ADP [cytosol] + H+ [cytosol] + maltotriose [cytosol] + phosphate [cytosol]
   Genes: (575595.3.peg.1161 and 575595.3.peg.1162 and 575595.3.peg.1163 and 575595.3.peg.1164) or (575595.3.peg.1161 and 575595.3.peg.1163 and 575595.3.peg.1164 and 575595.3.peg.713)

67. maltose transport via ABC system (MALTabc), EC 3.6.3.19
   ATP [cytosol] + H2O [cytosol] + Maltose [extracellular space] => ADP [cytosol] + H+ [cytosol] + Maltose [cytosol] + phosphate [cytosol]
   Genes: 575595.3.peg.1161 and 575595.3.peg.1162 and 575595.3.peg.1163 and 575595.3.peg.1164 and 575595.3.peg.713

68. mannose transport via ABC transporter (MANabc)
   ATP [cytosol] + H2O [cytosol] + D-Mannose [extracellular space] => ADP [cytosol] + H+ [cytosol] + D-Mannose [cytosol] + phosphate [cytosol]

69. D-mannose transport via PEP:Pyr PTS (MANpts)
   D-Mannose [extracellular space] + Phosphoenolpyruvate [cytosol] => D-Mannose 6-phosphate [cytosol] + pyruvate [cytosol]
   Genes: 575595.3.peg.12 and 575595.3.peg.13 and 575595.3.peg.1935 and 575595.3.peg.1936 and 575595.3.peg.1937

70. L-methionyl-L-alanine transport via ABC system (METALAabc)
   ATP [cytosol] + H2O [cytosol] + L-methionyl-L-alanine [extracellular space] => ADP [cytosol] + H+ [cytosol] + L-methionyl-L-alanine [cytosol] + phosphate [cytosol]
   Genes: (575595.3.peg.1081 and 575595.3.peg.1082) or 575595.3.peg.1376 or (575595.3.peg.1557 and 575595.3.peg.2041) or (575595.3.peg.1558 and 575595.3.peg.1561 and 575595.3.peg.1562 and 575595.3.peg.1563) or (575595.3.peg.531 and 575595.3.peg.532 and 575595.3.peg.533 and 575595.3.peg.535 and 575595.3.peg.536) or 575595.3.peg.745 or 575595.3.peg.781

71. D-methionine transport via ABC system (METDabc)
   ATP [cytosol] + H2O [cytosol] + D-Methionine [extracellular space] => ADP [cytosol] + H+ [cytosol] + D-Methionine [cytosol] + phosphate [cytosol]
   Genes: 575595.3.peg.135 and 575595.3.peg.137 and 575595.3.peg.785

72. L-methionine S-oxide transport via ABC system (METSOX1abc)
   ATP [cytosol] + H2O [cytosol] + L-Methionine Sulfoxide [extracellular space] => ADP [cytosol] + H+ [cytosol] + L-Methionine Sulfoxide [cytosol] + phosphate [cytosol]
   Genes: 575595.3.peg.135 and 575595.3.peg.137 and 575595.3.peg.785

73. L-methionine-S-oxide reductase, reversible (METSOXR1r)
   L-Methionine Sulfoxide + Reduced thioredoxin <=> H2O + L-methionine + Oxidized thioredoxin  (cytosol)
   Genes: 575595.3.peg.448

74. L-methionine R-oxide transport via ABC system (METSOX2abc)
   ATP [cytosol] + H2O [cytosol] + L-methionine-R-sulfoxide [extracellular space] => ADP [cytosol] + H+ [cytosol] + L-methionine-R-sulfoxide [cytosol] + phosphate [cytosol]
   Genes: 575595.3.peg.135 and 575595.3.peg.137 and 575595.3.peg.785

75. L-methionine transport via ABC system (METabc)
   ATP [cytosol] + H2O [cytosol] + L-methionine [extracellular space] => ADP [cytosol] + H+ [cytosol] + L-methionine [cytosol] + phosphate [cytosol]
   Genes: 575595.3.peg.135 and 575595.3.peg.137 and 575595.3.peg.785

76. magnesium transport via ABC system (MG2abc), EC 3.6.3.2
   ATP [cytosol] + H2O [cytosol] + magnesium [extracellular space] => ADP [cytosol] + H+ [cytosol] + magnesium [cytosol] + phosphate [cytosol]

77. mannitol transport via PEP:Pyr PTS (MNLpts)
   D-Mannitol [extracellular space] + Phosphoenolpyruvate [cytosol] => D-Mannitol 1-phosphate [cytosol] + pyruvate [cytosol]
   Genes: 575595.3.peg.12 and 575595.3.peg.13 and 575595.3.peg.1925 and 575595.3.peg.1926

78. manganese transport in via proton symport (MNt2)
   H+ [extracellular space] + Mn2+ [extracellular space] => H+ [cytosol] + Mn2+ [cytosol]
   Genes: 575595.3.peg.74

79. Uptake of Nicotinic Acid (NACUP)
   Nicotinate [extracellular space] => Nicotinate [cytosol]

80. Sodium Proton Antiporter (H:Na Is 1:1) (NAt3_1)
   H+ [extracellular space] + Sodium [cytosol] <=> H+ [cytosol] + Sodium [extracellular space]
   Genes: 575595.3.peg.1097 or 575595.3.peg.288 or 575595.3.peg.288

81. Transport of Ammonium ion (NH4tb)
   Ammonium [extracellular space] <=> Ammonium [cytosol]
   Genes: 575595.3.peg.1912

82. O2 Transport (Diffusion) (O2t)
   O2 [extracellular space] <=> O2 [cytosol]

83. Lead (Pb+2) ABC transporter (PBt)
   ATP [cytosol] + H2O [cytosol] + Lead [cytosol] => ADP [cytosol] + H+ [cytosol] + Lead [extracellular space] + phosphate [cytosol]
   Genes: 575595.3.peg.1098 or 575595.3.peg.41

84. L-phenylalanine reversible transport via proton symport (PHEt2r)
   H+ [extracellular space] + L-phenylalanine [extracellular space] <=> H+ [cytosol] + L-phenylalanine [cytosol]

85. phosphate transport via ABC system (PIabc), EC 3.6.3.27
   ATP [cytosol] + H2O [cytosol] + phosphate [extracellular space] => ADP [cytosol] + H+ [cytosol] + 2 phosphate [cytosol]
   Genes: (575595.3.peg.1174 and 575595.3.peg.1175 and 575595.3.peg.1176 and 575595.3.peg.1177) or 575595.3.peg.1333 or (575595.3.peg.1737 and 575595.3.peg.1738 and 575595.3.peg.1739 and 575595.3.peg.1740 and 575595.3.peg.1741)

86. Pantothenate sodium symporter (PNTOt4)
   Sodium [extracellular space] + (R)-Pantothenate [extracellular space] => Sodium [cytosol] + (R)-Pantothenate [cytosol]

87. L-Proline Reversible Transport via Proton Symport (PROt2r)
   H+ [extracellular space] + L-proline [extracellular space] <=> H+ [cytosol] + L-proline [cytosol]

88. Putrescine-ABC transport (PTRCabc), EC 3.6.3.31
   ATP [cytosol] + H2O [cytosol] + Putrescine [extracellular space] => ADP [cytosol] + H+ [cytosol] + phosphate [cytosol] + Putrescine [cytosol]
   Genes: (575595.3.peg.377 and 575595.3.peg.378 and 575595.3.peg.379 and 575595.3.peg.380) or (575595.3.peg.816 and 575595.3.peg.817 and 575595.3.peg.818 and 575595.3.peg.819 and 575595.3.peg.820)

89. Transport of Pyridoxal (PYDXtr)
   Pyridoxal [extracellular space] <=> Pyridoxal [cytosol]

90. riboflavin transport in via proton symport reversible (RIBFLVt2r)
   H+ [extracellular space] + Riboflavin [extracellular space] <=> H+ [cytosol] + Riboflavin [cytosol]
   Genes: 575595.3.peg.196

91. salicin transport via PEP:Pyr PTS (SALCpts)
   Phosphoenolpyruvate [cytosol] + Salicin [extracellular space] => pyruvate [cytosol] + Salicin 6-phosphate [cytosol]
   Genes: 575595.3.peg.12 and 575595.3.peg.13 and 575595.3.peg.390

92. D sorbitol transport via PEPPyr PTS (SBTpts)
   Phosphoenolpyruvate [cytosol] + D-glucitol [extracellular space] => pyruvate [cytosol] + D-Sorbitol 6-phosphate [cytosol]
   Genes: 575595.3.peg.12 and 575595.3.peg.13 and 575595.3.peg.89

93. L-serine reversible transport via proton symport (SERt2r)
   H+ [extracellular space] + L-serine [extracellular space] <=> H+ [cytosol] + L-serine [cytosol]
   Genes: 575595.3.peg.1117 or 575595.3.peg.1931

94. sulfate transport in via proton symport (SO4t2)
   H+ [extracellular space] + sulfate [extracellular space] <=> H+ [cytosol] + sulfate [cytosol]

95. spermidine transport via ABC system (SPMDabc), EC 3.6.3.31
   ATP [cytosol] + H2O [cytosol] + Spermidine [extracellular space] => ADP [cytosol] + H+ [cytosol] + phosphate [cytosol] + Spermidine [cytosol]
   Genes: (575595.3.peg.377 and 575595.3.peg.378 and 575595.3.peg.379 and 575595.3.peg.380) or (575595.3.peg.816 and 575595.3.peg.817 and 575595.3.peg.818 and 575595.3.peg.819 and 575595.3.peg.820)

96. succinate transport via proton symport (SUCCt2r)
   H+ [extracellular space] + Succinate [extracellular space] <=> H+ [cytosol] + Succinate [cytosol]

97. sucrose transport via PEP:Pyr PTS (SUCpts)
   Phosphoenolpyruvate [cytosol] + Sucrose [extracellular space] => pyruvate [cytosol] + Sucrose 6-phosphate [cytosol]
   Genes: (575595.3.peg.1015 and 575595.3.peg.12 and 575595.3.peg.13) or (575595.3.peg.12 and 575595.3.peg.13 and 575595.3.peg.1780)

98. thiamine transport via ABC system (THMabc)
   ATP [cytosol] + H2O [cytosol] + Thiamin [extracellular space] => ADP [cytosol] + H+ [cytosol] + phosphate [cytosol] + Thiamin [cytosol]
   Genes: 575595.3.peg.1748 and 575595.3.peg.1749

99. L-threonine reversible transport via proton symport (THRt2r)
   H+ [extracellular space] + L-threonine [extracellular space] <=> H+ [cytosol] + L-threonine [cytosol]

100. trehalose transport via PEP:Pyr PTS (TREpts), EC 2.7.1.69
   Phosphoenolpyruvate [cytosol] + Trehalose [extracellular space] => pyruvate [cytosol] + alpha,alpha-Trehalose 6-phosphate [cytosol]
   Genes: 575595.3.peg.12 and 575595.3.peg.13 and 575595.3.peg.327

101. L-tryptophan reversible transport via proton symport (TRPt2r)
   H+ [extracellular space] + L-tryptophan [extracellular space] <=> H+ [cytosol] + L-tryptophan [cytosol]

102. L-tyrosine reversible transport via proton symport (TYRt2r)
   H+ [extracellular space] + L-tyrosine [extracellular space] <=> H+ [cytosol] + L-tyrosine [cytosol]

103. uracil transport in via proton symport (URAt2)
   H+ [extracellular space] + uracil [extracellular space] => H+ [cytosol] + uracil [cytosol]
   Genes: 575595.3.peg.2001

104. Urea Transport via Facilitate Diffusion (UREAt)
   Urea [extracellular space] <=> Urea [cytosol]

105. L-valine reversible transport via proton symport (VALt2r)
   H+ [extracellular space] + L-valine [extracellular space] <=> H+ [cytosol] + L-valine [cytosol]
   Genes: 575595.3.peg.123 or 575595.3.peg.84

106. xanthine transport in via proton symport (XANt2r)
   H+ [extracellular space] + Xanthine [extracellular space] <=> H+ [cytosol] + Xanthine [cytosol]
   Genes: 575595.3.peg.1599

107. Major Facilitator(MFS) TCDB:2.A.1.14.6 (r2137)
   Chloride [extracellular space] <=> Chloride [cytosol]

108. Copper transport via ABC system (Cuabc), EC 3.6.3.4
   ATP [cytosol] + Cu2+ [extracellular space] + H2O [cytosol] => ADP [cytosol] + Cu2+ [cytosol] + H+ [cytosol] + phosphate [cytosol]
   Genes: 575595.3.peg.1098 or 575595.3.peg.41

109. Copper export via ATPase (Cut1), EC 3.6.3, 3.6.3.4
   ATP [cytosol] + Cu2+ [cytosol] + H2O [cytosol] => ADP [cytosol] + Cu2+ [extracellular space] + H+ [cytosol] + phosphate [cytosol]
   Genes: 575595.3.peg.1098 or 575595.3.peg.41

Genes: 575595.3.peg.12, 575595.3.peg.13, 575595.3.peg.1959, 575595.3.peg.1081, 575595.3.peg.1082, 575595.3.peg.1376, 575595.3.peg.1557, 575595.3.peg.2041, 575595.3.peg.1558, 575595.3.peg.1561, 575595.3.peg.1562, 575595.3.peg.1563, 575595.3.peg.531, 575595.3.peg.532, 575595.3.peg.533, 575595.3.peg.535, 575595.3.peg.536, 575595.3.peg.745, 575595.3.peg.781, 575595.3.peg.390, 575595.3.peg.1098, 575595.3.peg.41, 575595.3.peg.1715, 575595.3.peg.1058, 575595.3.peg.1059, 575595.3.peg.1347, 575595.3.peg.1587, 575595.3.peg.1890, 575595.3.peg.1891, 575595.3.peg.25, 575595.3.peg.29, 575595.3.peg.1117, 575595.3.peg.1931, 575595.3.peg.1245, 575595.3.peg.1338, 575595.3.peg.1898, 575595.3.peg.1900, 575595.3.peg.1980, 575595.3.peg.1988, 575595.3.peg.1401, 575595.3.peg.1403, 575595.3.peg.1405, 575595.3.peg.1975, 575595.3.peg.331, 575595.3.peg.708, 575595.3.peg.880, 575595.3.peg.1493, 575595.3.peg.1502, 575595.3.peg.1505, 575595.3.peg.123, 575595.3.peg.84, 575595.3.peg.1807, 575595.3.peg.1250, 575595.3.peg.654, 575595.3.peg.1161, 575595.3.peg.1162, 575595.3.peg.1163, 575595.3.peg.1164, 575595.3.peg.713, 575595.3.peg.1935, 575595.3.peg.1936, 575595.3.peg.1937, 575595.3.peg.135, 575595.3.peg.137, 575595.3.peg.785, 575595.3.peg.448, 575595.3.peg.1925, 575595.3.peg.1926, 575595.3.peg.74, 575595.3.peg.1097, 575595.3.peg.288, 575595.3.peg.1912, 575595.3.peg.1174, 575595.3.peg.1175, 575595.3.peg.1176, 575595.3.peg.1177, 575595.3.peg.1333, 575595.3.peg.1737, 575595.3.peg.1738, 575595.3.peg.1739, 575595.3.peg.1740, 575595.3.peg.1741, 575595.3.peg.377, 575595.3.peg.378, 575595.3.peg.379, 575595.3.peg.380, 575595.3.peg.816, 575595.3.peg.817, 575595.3.peg.818, 575595.3.peg.819, 575595.3.peg.820, 575595.3.peg.196, 575595.3.peg.89, 575595.3.peg.1015, 575595.3.peg.1780, 575595.3.peg.1748, 575595.3.peg.1749, 575595.3.peg.327, 575595.3.peg.2001, 575595.3.peg.1599, 575595.3.peg.1018, 575595.3.peg.1248, 575595.3.peg.1249, 575595.3.peg.1247